Cardiolipin Biosynthesis CL(10:0/i-15:0/i-24:0/a-25:0) (SMP0181657, PW183349)

Organism: Homo sapiens
Category: Metabolite Pathway / Metabolic

Description
Cardiolipin (CL) is an important component of the inner mitochondrial membrane where it constitutes about 20% of the total lipid composition. It is essential for the optimal function of numerous enzymes that are involved in mitochondrial energy metabolism (Wikipedia). Cardiolipin biosynthesis occurs mainly in the mitochondria, but there also exists an alternative synthesis route for CDP-diacylglycerol that takes place in the endoplasmic reticulum. This second route may supplement this pathway. All membrane-localized enzymes are coloured dark green in the image. First, dihydroxyacetone phosphate (or glycerone phosphate) from glycolysis is used by the cytosolic enzyme glycerol-3-phosphate dehydrogenase [NAD(+)] to synthesize sn-glycerol 3-phosphate. Second, the mitochondrial outer membrane enzyme glycerol-3-phosphate acyltransferase esterifies an acyl-group to the sn-1 position of sn-glycerol 3-phosphate to form 1-acyl-sn-glycerol 3-phosphate (lysophosphatidic acid or LPA). Third, the enzyme 1-acyl-sn-glycerol-3-phosphate acyltransferase converts LPA into phosphatidic acid (PA or 1,2-diacyl-sn-glycerol 3-phosphate) by esterifying an acyl-group to the sn-2 position of the glycerol backbone. PA is then transferred to the inner mitochondrial membrane to continue cardiolipin synthesis. Fourth, magnesium-dependent phosphatidate cytidylyltransferase catalyzes the conversion of PA into CDP-diacylglycerol. Fifth, CDP-diacylglycerol--glycerol-3-phosphate 3-phosphatidyltransferase synthesizes phosphatidylglycerophosphate (PGP). Sixth, phosphatidylglycerophosphatase and protein-tyrosine phosphatase dephosphorylates PGP to form phosphatidylglycerol (PG). Last, cardiolipin synthase catalyzes the synthesis of cardiolipin by transferring a phosphatidyl group from a second CDP-diacylglycerol to PG. It requires a divalent metal cation cofactor.

Proteins
Glycerol-3-phosphate dehydrogenase [NAD(+)], cytoplasmic (GPD1, P21695); 1-Acyl-sn-glycerol-3-phosphate acyltransferase epsilon (AGPAT5, Q9NUQ2); Phosphatidate cytidylyltransferase 2 (CDS2, O95674); CDP-diacylglycerol--glycerol-3-phosphate 3-phosphatidyltransferase, mitochondrial (PGS1, Q32NB8); Phosphatidylglycerophosphatase and protein-tyrosine phosphatase 1 (PTPMT1, Q8WUK0); Cardiolipin synthase (CRLS1, Q9UJA2); Glycerol-3-phosphate acyltransferase

Genes in the diagram
GPAM

Metabolites
CDP-DG(i-24:0/a-25:0); Coenzyme A; Cytidine monophosphate; Cytidine triphosphate; Decanoyl-CoA; Dihydroxyacetone phosphate; Glycerol 3-phosphate; Hydrogen Ion; Isopentadecanoyl-CoA; LysoPA(10:0/0:0); NAD; NADH; PA(10:0/i-15:0); PG(16:0/16:0); Phosphate; Pyrophosphate; Water

Reactions among these elements
1. Dihydroxyacetone phosphate + NADH => Glycerol 3-phosphate + NAD; catalyst: Glycerol-3-phosphate dehydrogenase [NAD(+)], cytoplasmic (GPD1)
2. Decanoyl-CoA + Glycerol 3-phosphate => Coenzyme A + LysoPA(10:0/0:0); catalyst: Glycerol-3-phosphate acyltransferase (GPAM), glycerol-3-phosphate acyltransferase
3. LysoPA(10:0/0:0) + Isopentadecanoyl-CoA => Coenzyme A + PA(10:0/i-15:0); catalyst: 1-Acyl-sn-glycerol-3-phosphate acyltransferase epsilon

References
PMID 16678169, PMID 21173190, PMID 22409430, PMID 18238778, PMID 16460752, PMID 24549054, PMID 7772607, PMID 14702039, PMID 17974005